A KEGG organism pathway
Organism: Pseudomonas sp. Os17 (Prokaryotes > Bacteria > other Gammaproteobacteria > Pseudomonas)
Derived from the reference map by orthology, which does not show that the pathway is active here.

[Reaction sequence 1]
1. Uracil <=> 5,6-Dihydrouracil. 5,6-Dihydrouracil + NAD+ <=> Uracil + NADH + H+ (R00977, EC 1.3.1.1). Catalysed by dihydropyrimidine dehydrogenase (NAD+) subunit PreT: POS17_2549; dihydropyrimidine dehydrogenase (NAD+) subunit PreA: pyrD (POS17_2548).
2. 5,6-Dihydrouracil <=> 3-Ureidopropionate. 5,6-Dihydrouracil + H2O <=> 3-Ureidopropionate (R02269, EC 3.5.2.2). Catalysed by dihydropyrimidinase: POS17_2550.
3. 3-Ureidopropionate <=> beta-Alanine. 3-Ureidopropionate + H2O <=> beta-Alanine + CO2 + Ammonia (R00905, EC 3.5.1.6). Catalysed by beta-ureidopropionase / N-carbamoyl-L-amino-acid hydrolase: POS17_2552.
4. New starting compound: Thymine => (R)-5,6-Dihydrothymine. (R)-5,6-Dihydrothymine + NAD+ <=> Thymine + NADH + H+ (R11026, EC 1.3.1.1). Catalysed by dihydropyrimidine dehydrogenase (NAD+) subunit PreT: POS17_2549; dihydropyrimidine dehydrogenase (NAD+) subunit PreA: pyrD.
5. (R)-5,6-Dihydrothymine => (R)-3-Ureidoisobutyrate. (R)-5,6-Dihydrothymine + H2O <=> (R)-3-Ureidoisobutyrate (R03055, EC 3.5.2.2). Catalysed by dihydropyrimidinase: POS17_2550.
6. (R)-3-Ureidoisobutyrate => (R)-3-Amino-2-methylpropanoate. (R)-3-Ureidoisobutyrate + H2O <=> (R)-3-Amino-2-methylpropanoate + CO2 + Ammonia (R04666, EC 3.5.1.6). Catalysed by beta-ureidopropionase / N-carbamoyl-L-amino-acid hydrolase: POS17_2552.

[Further reactions]
- Propanoyl-CoA <=> Propenoyl-CoA. Electron-transferring flavoprotein + Propanoyl-CoA <=> Reduced electron-transferring flavoprotein + Propenoyl-CoA (R04432, EC 1.3.8.1). Catalysed by butyryl-CoA dehydrogenase: POS17_3070.
- Propenoyl-CoA <=> 3-Hydroxypropionyl-CoA. 3-Hydroxypropionyl-CoA <=> Propenoyl-CoA + H2O (R03045, EC 4.2.1.17). Catalysed by enoyl-CoA hydratase: POS17_3132, POS17_3069; 3-hydroxyacyl-CoA dehydrogenase / enoyl-CoA hydratase / 3-hydroxybutyryl-CoA epimerase: POS17_1846; 3-hydroxyacyl-CoA dehydrogenase / enoyl-CoA hydratase / 3-hydroxybutyryl-CoA epimerase / enoyl-CoA isomerase: fadB (POS17_1962).
- 3-Oxopropanoate => Acetyl-CoA. 3-Oxopropanoate + CoA + NAD+ <=> Acetyl-CoA + CO2 + NADH + H+ (R00705, EC 1.2.1.18, 1.2.1.27). Catalysed by malonate-semialdehyde dehydrogenase (acetylating) / methylmalonate-semialdehyde dehydrogenase: POS17_2593, mmsA2 (POS17_0727), mmsA (POS17_0736).
- 3-Oxopropanoate => Acetyl-CoA. 3-Oxopropanoate + CoA + NADP+ <=> Acetyl-CoA + CO2 + NADPH + H+ (R00706, EC 1.2.1.18). Catalysed by malonate-semialdehyde dehydrogenase (acetylating) / methylmalonate-semialdehyde dehydrogenase: POS17_2593, mmsA2, mmsA.
- 3-Oxopropanoate <=> beta-Alanine. L-Alanine + 3-Oxopropanoate <=> Pyruvate + beta-Alanine (R00907, EC 2.6.1.18). Catalysed by beta-alanine--pyruvate transaminase: POS17_0726.
- beta-Alanine <=> 3-Oxopropanoate. beta-Alanine + 2-Oxoglutarate <=> 3-Oxopropanoate + L-Glutamate (R00908, EC 2.6.1.19). Catalysed by 4-aminobutyrate aminotransferase / (S)-3-amino-2-methylpropionate transaminase / 5-aminovalerate transaminase: POS17_4860.
- beta-Alanine => Pantothenate. ATP + (R)-Pantoate + beta-Alanine <=> AMP + Diphosphate + Pantothenate (R02473, EC 6.3.2.1). Catalysed by pantoate--beta-alanine ligase: panC (POS17_5245).
- 3-Aminopropanal => beta-Alanine. 3-Aminopropanal + NAD+ + H2O <=> beta-Alanine + NADH + H+ (R00904, EC 1.2.1.3). Catalysed by aldehyde dehydrogenase (NAD+): xylC (POS17_3603), POS17_3802.
- 4-Aminobutyraldehyde => 4-Aminobutanoate. 4-Aminobutyraldehyde + NAD+ + H2O <=> 4-Aminobutanoate + NADH + H+ (R02549, EC 1.2.1.19, 1.2.1.3). Catalysed by aldehyde dehydrogenase (NAD+): xylC, POS17_3802; aminobutyraldehyde dehydrogenase: POS17_1125, ydcW (POS17_1130).

Name of this pathway: beta-Alanine metabolism - Pseudomonas sp. Os17
KEGG pathway psos00410
Class: Metabolism > Metabolism of other amino acids

[Modules complete in this genome]
- Pyrimidine degradation, uracil => beta-alanine, thymine => 3-aminoisobutanoate (M00046)
